Glutathione metabolism in Streptococcus agalactiae FSL S3 090
Subsystem of AGORA2 Streptococcus agalactiae FSL S3 090, a genome-scale metabolic model of Streptococcus agalactiae FSL S3 090, version 2.01. It holds 5 reactions and 7 genes.

- L-cysteinylglycine + Water → L-cysteine + Glycine in the cytosol. Alanyl Aminopeptidase (Cys-Gly) (EC 3.4.11.1, 3.4.11.2, 3.4.11.23, 3.4.13.-, 3.4.13.18), encoded by (QOR44_RS04050 [WP_000631567.1] or SAG0038_RS118270) or SAG0038_RS114205 or SAG0038_RS120680.
- ATP + L-cysteine + L-glutamate → ADP + gamma-L-Glutamyl-L-cysteine + proton + hydrogenphosphate in the cytosol. Gamma-Glutamylcysteine Synthetase (EC 6.3.2.2), encoded by SAG0038_RS113645.
- ATP + gamma-L-Glutamyl-L-cysteine + Glycine → ADP + Reduced glutathione + proton + hydrogenphosphate in the cytosol. Glutathione Synthetase (EC 6.3.2.3), encoded by SAG0038_RS113645.
- 2 Reduced glutathione + Nicotinamide adenine dinucleotide phosphate ⇌ Oxidized glutathione + proton + Nicotinamide adenine dinucleotide phosphate - reduced in the cytosol. glutathione disulfide reductase (EC 1.8.1.7), encoded by SAG0038_RS119900.
- N1,N8-Bis(glutathionyl)spermidine + Hydroperoxide ⇌ Water + ROH + Trypanothione disulfide in the cytosol. trypanothione:hydroperoxide oxidoreductase, encoded by WP_000060540.1.